# Cardiolipin Biosynthesis CL(22:6(4Z,7Z,10Z,13Z,16Z,19Z)/14:0/22:5(7Z,10Z,13Z,16Z,19Z)/18:1(9Z)) (SMP0674061)

Organism: Rattus norvegicus
Category: Metabolite Pathway / Metabolic

## Summary
Cardiolipin (CL) is an important component of the inner mitochondrial membrane where it constitutes about 20% of the total lipid composition. It is essential for the optimal function of numerous enzymes that are involved in mitochondrial energy metabolism (Wikipedia). Cardiolipin biosynthesis occurs mainly in the mitochondria, but there also exists an alternative synthesis route for CDP-diacylglycerol that takes place in the endoplasmic reticulum. This second route may supplement this pathway. All membrane-localized enzymes are coloured dark green in the image. First, dihydroxyacetone phosphate (or glycerone phosphate) from glycolysis is used by the cytosolic enzyme glycerol-3-phosphate dehydrogenase [NAD(+)] to synthesize sn-glycerol 3-phosphate. Second, the mitochondrial outer membrane enzyme glycerol-3-phosphate acyltransferase esterifies an acyl-group to the sn-1 position of sn-glycerol 3-phosphate to form 1-acyl-sn-glycerol 3-phosphate (lysophosphatidic acid or LPA). Third, the enzyme 1-acyl-sn-glycerol-3-phosphate acyltransferase converts LPA into phosphatidic acid (PA or 1,2-diacyl-sn-glycerol 3-phosphate) by esterifying an acyl-group to the sn-2 position of the glycerol backbone. PA is then transferred to the inner mitochondrial membrane to continue cardiolipin synthesis. Fourth, magnesium-dependent phosphatidate cytidylyltransferase catalyzes the conversion of PA into CDP-diacylglycerol. Fifth, CDP-diacylglycerol--glycerol-3-phosphate 3-phosphatidyltransferase synthesizes phosphatidylglycerophosphate (PGP). Sixth, phosphatidylglycerophosphatase and protein-tyrosine phosphatase dephosphorylates PGP to form phosphatidylglycerol (PG). Last, cardiolipin synthase catalyzes the synthesis of cardiolipin by transferring a phosphatidyl group from a second CDP-diacylglycerol to PG. It requires a divalent metal cation cofactor.

## References
PMID 15057822, PMID 22673903, PMID 15489334, PMID 15632090